2-Oxopent-4-enoate Metabolism (SMP0462238)

Organism: Methylobacterium radiotolerans JCM 2831
Category: Metabolite Pathway / Metabolic
Propagated by homology from SMP0001904

Summary
The pathway starts with trans-cinnamate interacting with a hydrogen ion, an oxygen molecule, and a NADH through a cinnamate dioxygenase resulting in a NAD and a cis-3-(3-Carboxyethenyl)-3,5-cyclohexadiene-1,2-diol which then interact together through a 2,3-dihydroxy-2,3-dihydrophenylpropionate dehydrogenase resulting in the release of a hydrogen ion, an NADH molecule and a 2,3 dihydroxy-trans-cinnamate. The second way by which the 2,3 dihydroxy-trans-cinnamate is acquired is through a 3-hydroxy-trans-cinnamate interacting with a hydrogen ion, a NADH and an oxygen molecule through a 3-(3-hydroxyphenyl)propionate 2-hydroxylase resulting in the release of a NAD molecule, a water molecule and a 2,3-dihydroxy-trans-cinnamate. The compound 2,3 dihydroxy-trans-cinnamate then interacts with an oxygen molecule through a 2,3-dihydroxyphenylpropionate 1,2-dioxygenase resulting in a hydrogen ion and a 2-hydroxy-6-oxonona-2,4,7-triene-1,9-dioate. The latter compound then interacts with a water molecule through a 2-hydroxy-6-oxononatrienedioate hydrolase resulting in a release of a hydrogen ion, a fumarate molecule and (2Z)-2-hydroxypenta-2,4-dienoate. The latter compound reacts spontaneously to isomerize into a 2-oxopent-4-enoate. This compound is then hydrated through a 2-oxopent-4-enoate hydratase resulting in a 4-hydroxy-2-oxopentanoate. This compound then interacts with a 4-hydroxy-2-ketovalerate aldolase resulting in the release of a pyruvate, and an acetaldehyde. The acetaldehyde then interacts with a coenzyme A and a NAD molecule through a acetaldehyde dehydrogenase resulting in a hydrogen ion, a NADH and an acetyl-coa which can be incorporated into the TCA cycle